One subsystem of Published model iNJ661m, a genome-scale metabolic model of Mycobacterium tuberculosis H37Rv: 2 reactions and 1 gene.
The model file names no subsystems; reactions are grouped by the subsystem or pathway that their identifiers have in BiGG, VMH, KEGG or MetaCyc, so a group may be only a fragment of its pathway.

reaction | equation | compartment | EC | gene rule | PMID
Glycolate oxidase | Glycolate + O2 => Glyoxylate + Hydrogen-peroxide | cytoplasm | 1.1.3.15 | Rv1257c | -
glyoxylate oxidase | Glyoxylate + H2O + Nicotinamide-adenine-dinucleotide => 2 H + Nicotinamide-adenine-dinucleotide-reduced + Oxalate | cytoplasm | - | - | -

Subsystem: Glyoxylate and dicarboxylate metabolism